Pentose phosphate pathway in Streptococcus equi subsp. equi
Subsystem of 148942.549 (emmamglass/Bacterial_Pathogens_GENRE_Database), a genome-scale metabolic model of Streptococcus equi subsp. equi. It holds 15 reactions and 27 genes.
The model file names no subsystems; reactions are grouped by the subsystem or pathway that their identifiers have in BiGG, VMH, KEGG or MetaCyc, so a group may be only a fragment of its pathway.
Gene identifiers with a prefix, such as thq:T2812B_09120, appear to be sequence matches in KEGG and can belong to other species.

- D-Ribose + ATP <=> ADP + H+ + ribose-5-phosphate in the cytosol. Ribokinase (EC 2.7.1.15), encoded by thq:T2812B_09120 or mbj:KQ51_01759 or sezo:SeseC_00566 or bhan:CGC63_08845.
- ribose-5-phosphate <=> D-Ribulose5-phosphate in the cytosol. 5-phosphoribose isomerase (EC 5.3.1.6), encoded by sde:Sde_0612 or sez:Sez_1165.
- 6-Phospho-D-gluconate + NADP <=> NADPH + CO2 + D-Ribulose5-phosphate in the cytosol. Phosphogluconate Dehydrogenase (Decarboxylating) (EC 1.1.1.351, 1.1.1.44), encoded by elb:VO54_00018 or snu:SPNA45_01674.
- D-Ribulose5-phosphate <=> D-Xylulose5-phosphate in the cytosol. Erythrose-4-Phosphate Epimerase (EC 5.1.3.1), encoded by seu:SEQ_0334.
- D-Xylulose5-phosphate + alpha-D-Ribose 5-phosphate <=> Glyceraldehyde3-phosphate + Sedoheptulose7-phosphate in the cytosol. Transketolase (EC 2.2.1.1), encoded by sezo:SeseC_00135 or apv:Apar_0129 or sez:Sez_1600 or sezo:SeseC_00137.
- D-Xylulose5-phosphate + D-Erythrose4-phosphate <=> Glyceraldehyde3-phosphate + 6-O-phosphonato-beta-D-fructofuranose in the cytosol. D-Fructose 6-phosphate:D-glyceraldehyde-3-phosphate glycolaldehyde transferase (EC 2.2.1.1), encoded by sezo:SeseC_00135 or apv:Apar_0129 or sez:Sez_1600 or sezo:SeseC_00137.
- 2-Keto-3-deoxy-6-phosphogluconate <=> Pyruvate + Glyceraldehyde3-phosphate in the cytosol. 2-Dehydro-3-Deoxy-D-Gluconate-6-Phosphate D-Glyceraldehyde-3-Phosphate-Lyase (EC 4.1.2.-, 4.1.2.14), encoded by sez:Sez_0688 or sezo:SeseC_01682.
- Glyceraldehyde3-phosphate + Sedoheptulose7-phosphate <=> D-fructose-6-phosphate + D-Erythrose4-phosphate in the cytosol. Transaldolase (EC 2.2.1.2), encoded by seq:SZO_18160 or seu:SEQ_1819.
- deoxyribose-5-phosphate <=> Acetaldehyde + Glyceraldehyde3-phosphate in the cytosol. 2-Deoxy-D-Ribose-5-Phosphate Acetaldehyde-Lyase (D-Glyceraldehyde-3-Phosphate-Forming) (EC 4.1.2.4), encoded by sez:Sez_0934.
- D-arabino-6-Phospho-hex-3-ulose <=> 6-O-phosphonato-beta-D-fructofuranose in the cytosol. D-Arabino-Hex-3-Ulose-6-Phosphate Isomerase (EC 5.3.1.27), encoded by beo:BEH_12935.
- ATP + ribose-5-phosphate <=> AMP + H+ + PRPP in the cytosol. 5-phosphoribose pyrophosphorylase (EC 2.7.6.1), encoded by sez:Sez_0019 or sez:Sez_1047.
- ATP + 2-keto-3-deoxygluconate <=> 2-Dehydro-3-deoxy-D-galactonate 6-phosphate + ADP + H+ in the cytosol. ATP:2-dehydro-3-deoxy-D-gluconate 6-phosphotransferase (EC 2.7.1.45), encoded by seq:SZO_13160 or seq:SZO_06660.
- Ribose 1-phosphate <=> alpha-D-Ribose 5-phosphate in the cytosol. Phosphoglucomutase (EC 5.4.2.2, 5.4.2.7), encoded by seu:SEQ_1067 or sez:Sez_0613 or seq:SZO_08080 or salx:SALLE_v1c03860.
- deoxyribose-1-phosphate <=> deoxyribose-5-phosphate in the cytosol. 2-Deoxy-D-ribose 1-phosphate 1,5-phosphomutase (EC 5.4.2.7), encoded by seq:SZO_08080.
- deoxyribose-5-phosphate + ADP + H+ <=> Thyminose + ATP in the cytosol. Deoxyribokinase (EC 2.7.1.15), encoded by thq:T2812B_09120 or mbj:KQ51_01759 or sezo:SeseC_00566 or bhan:CGC63_08845.